Fatty acid synthesis in an organism or community that the file does not name
Subsystem of bin.2.orig (franciscozorrilla/metaGEM), a genome-scale metabolic model of an organism or community that the file does not name. It holds 3 reactions and 1 gene.
The model file names no subsystems; reactions are grouped by the subsystem or pathway that their identifiers have in BiGG, VMH, KEGG or MetaCyc, so a group may be only a fragment of its pathway.

reaction | equation | compartment | EC | gene rule | PMID
Fatty acid biosynthesis (n-C20:0) | 3 H+ + Malonyl-[acyl-carrier protein] + 2 Nicotinamide adenine dinucleotide phosphate - reduced + Octadecanoyl-ACP (n-C18:0ACP) -> Acyl carrier protein + CO2 + H2O + 2 Nicotinamide adenine dinucleotide phosphate + Eicosanoyl-ACP (n-C20:0) | cytosol | - | - | -
B-ketoacyl synthetase (n-C18:1) | Acetyl-CoA + 22 H+ + 8 Malonyl-CoA + 15 Nicotinamide adenine dinucleotide phosphate - reduced -> 8 CO2 + 9 Coenzyme A + 7 H2O + 15 Nicotinamide adenine dinucleotide phosphate + Octadecenoate (n-C18:1) | cytosol | - | NODE_1336_length_2862_cov_1_969719 | -
B-ketoacyl synthetase (n-C16:1) | Acetyl-CoA + 19 H+ + 7 Malonyl-CoA + 13 Nicotinamide adenine dinucleotide phosphate - reduced -> 7 CO2 + 8 Coenzyme A + 6 H2O + Hexadecenoate (n-C16:1) + 13 Nicotinamide adenine dinucleotide phosphate | cytosol | - | NODE_1336_length_2862_cov_1_969719 | -